Butanoate metabolism in an organism or community that the file does not name
Subsystem of photoautotrophy (WiFuchs/cvmax), a genome-scale metabolic model of an organism or community that the file does not name. It holds 7 reactions and 11 genes.
The model file names no subsystems; reactions are grouped by the subsystem or pathway that their identifiers have in BiGG, VMH, KEGG or MetaCyc, so a group may be only a fragment of its pathway.

- 2-(alpha-Hydroxyethyl)thiamine diphosphate + Pyruvate -> (S)-2-Acetolactate + Thiamine diphosphate in the chloroplast. 2-Acetolactate pyruvate-lyase (carboxylating), chloroplast (EC 2.2.1.6), encoded by (maker_Scaffold_65-augustus-gene-0.278 and maker_Scaffold_2223-augustus-gene-0.15) or (maker_Scaffold_65-augustus-gene-0.278 and maker_Scaffold_93-snap-gene-0.57) or (maker_Scaffold_65-augustus-gene-0.278 and snap_masked_Scaffold_2223-abinit-gene-0.12).
- 2-(alpha-Hydroxyethyl)thiamine diphosphate + Pyruvate -> (S)-2-Acetolactate + Thiamine diphosphate in the mitochondrion. 2-Acetolactate pyruvate-lyase (carboxylating), mitochondria (EC 2.2.1.6), encoded by (maker_Scaffold_65-augustus-gene-0.278 and maker_Scaffold_2223-augustus-gene-0.15) or (maker_Scaffold_65-augustus-gene-0.278 and maker_Scaffold_93-snap-gene-0.57) or (maker_Scaffold_65-augustus-gene-0.278 and snap_masked_Scaffold_2223-abinit-gene-0.12).
- Butanal + CoA + NAD+ -> Butanoyl-CoA + H+ + NADH in the chloroplast. butanal:NAD+ oxidoreductase (CoA-acylating), chloroplast (EC 1.2.1.10, 1.2.1.57, 1.2.1.87), no gene assigned.
- Butanal + H+ + NADH -> 1-Butanol + NAD+ in the cytoplasm. butanol synthase (EC 1.1.1, 1.1.1.-), encoded by maker_Scaffold_249-augustus-gene-0.59.
- (R)-3-Hydroxybutanoate + NAD+ <-> Acetoacetate + H+ + NADH in the glyoxysome. 3-Hydroxybutanoate:NAD+ oxidoreductase, glyoxysome (EC 1.1.1.30), encoded by maker_Scaffold_363-augustus-gene-0.155 or maker_Scaffold_1122-snap-gene-0.30 or maker_Scaffold_102-augustus-gene-0.32.
- H2O + NAD+ + Succinic semialdehyde -> 2 H+ + NADH + Succinate in the chloroplast. succinate-semialdehyde:NAD+ oxidoreductase, chloroplast (EC 1.2.1.16, 1.2.1.24), encoded by genemark_Scaffold_1526-abinit-gene-0.21.
- H+ + Bicarbonate <-> CO2 + H2O in the cytoplasm. carbonic anhydrase (EC 4.2.1.1), encoded by maker_Scaffold_768-snap-gene-0.31 or maker_Scaffold_418-augustus-gene-0.13.